EMBL GEMs Treponema denticola ATCC 35405: Nucleotides and nucleic acids
Organism: Treponema denticola ATCC 35405
6 reactions and 2 genes.
The model file names no subsystems; reactions are grouped by the subsystem or pathway that their identifiers have in BiGG, VMH, KEGG or MetaCyc, so a group may be only a fragment of its pathway.

1. 3  nucleotidase  3  AMP (3NUCLE1), EC 3.1.3.6
   H2O + 3'-AMP -> Adenosine + Phosphate  (cytosol)
   Genes: NP_971480.1

2. 3  nucleotidase  3  UMP (3NUCLE2), EC 3.1.3.6
   H2O + 3'-UMP -> Phosphate + Uridine  (cytosol)
   Genes: NP_971480.1

3. 3  nucleotidase  3  cMP (3NUCLE3), EC 3.1.3.6
   H2O + 3'-cmp -> Cytidine + Phosphate  (cytosol)
   Genes: NP_971480.1

4. 3  nucleotidase  guanosine 3  phosphate (3NUCLE4), EC 3.1.3.6
   H2O + 3'-GMP -> Guanosine + Phosphate  (cytosol)
   Genes: NP_971480.1

5. Phosphoribosylaminoimidazole synthetase (PRAIS_1), EC 6.3.3.1
   ATP + 2-(Formamido)-N1-(5-phospho-D-ribosyl)acetamidine -> ADP + 5-amino-1-(5-phospho-D-ribosyl)imidazole + H+ + Phosphate  (cytosol)
   Genes: NP_971873.1

6. Uricase (URIC), EC 1.7.3.3
   2 H2O + O2 + Urate -> Allantoin + CO2 + Hydrogen peroxide  (cytosol)